# Cardiolipin Biosynthesis CL(22:5(7Z,10Z,13Z,16Z,19Z)/22:5(4Z,7Z,10Z,13Z,16Z)/18:0/22:5(4Z,7Z,10Z,13Z,16Z)) (SMP0254298)

Organism: Homo sapiens
Category: Metabolite Pathway / Metabolic

## Description
Cardiolipin (CL) is an important component of the inner mitochondrial membrane where it constitutes about 20% of the total lipid composition. It is essential for the optimal function of numerous enzymes that are involved in mitochondrial energy metabolism (Wikipedia). Cardiolipin biosynthesis occurs mainly in the mitochondria, but there also exists an alternative synthesis route for CDP-diacylglycerol that takes place in the endoplasmic reticulum. This second route may supplement this pathway. All membrane-localized enzymes are coloured dark green in the image. First, dihydroxyacetone phosphate (or glycerone phosphate) from glycolysis is used by the cytosolic enzyme glycerol-3-phosphate dehydrogenase [NAD(+)] to synthesize sn-glycerol 3-phosphate. Second, the mitochondrial outer membrane enzyme glycerol-3-phosphate acyltransferase esterifies an acyl-group to the sn-1 position of sn-glycerol 3-phosphate to form 1-acyl-sn-glycerol 3-phosphate (lysophosphatidic acid or LPA). Third, the enzyme 1-acyl-sn-glycerol-3-phosphate acyltransferase converts LPA into phosphatidic acid (PA or 1,2-diacyl-sn-glycerol 3-phosphate) by esterifying an acyl-group to the sn-2 position of the glycerol backbone. PA is then transferred to the inner mitochondrial membrane to continue cardiolipin synthesis. Fourth, magnesium-dependent phosphatidate cytidylyltransferase catalyzes the conversion of PA into CDP-diacylglycerol. Fifth, CDP-diacylglycerol--glycerol-3-phosphate 3-phosphatidyltransferase synthesizes phosphatidylglycerophosphate (PGP). Sixth, phosphatidylglycerophosphatase and protein-tyrosine phosphatase dephosphorylates PGP to form phosphatidylglycerol (PG). Last, cardiolipin synthase catalyzes the synthesis of cardiolipin by transferring a phosphatidyl group from a second CDP-diacylglycerol to PG. It requires a divalent metal cation cofactor.

## Proteins
Glycerol-3-phosphate dehydrogenase [NAD(+)], cytoplasmic (GPD1, P21695); 1-Acyl-sn-glycerol-3-phosphate acyltransferase epsilon (AGPAT5, Q9NUQ2); Phosphatidate cytidylyltransferase 2 (CDS2, O95674); CDP-diacylglycerol--glycerol-3-phosphate 3-phosphatidyltransferase, mitochondrial (PGS1, Q32NB8); Phosphatidylglycerophosphatase and protein-tyrosine phosphatase 1 (PTPMT1, Q8WUK0); Cardiolipin synthase (CRLS1, Q9UJA2); Glycerol-3-phosphate acyltransferase

## Genes in the diagram
GPAM

## Metabolites
CDP-DG(18:0/22:5(4Z,7Z,10Z,13Z,16Z)); CDP-DG(22:5(7Z,10Z,13Z,16Z,19Z)/22:5(4Z,7Z,10Z,13Z,16Z)); Clupanodonoyl-CoA; Coenzyme A; Cytidine monophosphate; Cytidine triphosphate; Dihydroxyacetone phosphate; Glycerol 3-phosphate; Hydrogen Ion; LysoPA(22:5(7Z,10Z,13Z,16Z,19Z)/0:0); NAD; NADH; Osbondoyl-CoA; PA(22:5(7Z,10Z,13Z,16Z,19Z)/22:5(4Z,7Z,10Z,13Z,16Z)); PG(16:0/16:0); PGP(22:5(7Z,10Z,13Z,16Z,19Z)/22:5(4Z,7Z,10Z,13Z,16Z)); Phosphate; Pyrophosphate; Water

## Reactions among these elements
1. Dihydroxyacetone phosphate + NADH => Glycerol 3-phosphate + NAD; catalyst: Glycerol-3-phosphate dehydrogenase [NAD(+)], cytoplasmic (GPD1)
2. Clupanodonoyl-CoA + Glycerol 3-phosphate => Coenzyme A + LysoPA(22:5(7Z,10Z,13Z,16Z,19Z)/0:0); catalyst: Glycerol-3-phosphate acyltransferase (GPAM)
3. LysoPA(22:5(7Z,10Z,13Z,16Z,19Z)/0:0) + Osbondoyl-CoA => PA(22:5(7Z,10Z,13Z,16Z,19Z)/22:5(4Z,7Z,10Z,13Z,16Z)) + Coenzyme A; catalyst: 1-Acyl-sn-glycerol-3-phosphate acyltransferase epsilon (AGPAT5)
4. Cytidine triphosphate + PA(22:5(7Z,10Z,13Z,16Z,19Z)/22:5(4Z,7Z,10Z,13Z,16Z)) => Pyrophosphate + CDP-DG(22:5(7Z,10Z,13Z,16Z,19Z)/22:5(4Z,7Z,10Z,13Z,16Z)); catalyst: Phosphatidate cytidylyltransferase 2 (CDS2)
5. CDP-DG(22:5(7Z,10Z,13Z,16Z,19Z)/22:5(4Z,7Z,10Z,13Z,16Z)) + Glycerol 3-phosphate => PGP(22:5(7Z,10Z,13Z,16Z,19Z)/22:5(4Z,7Z,10Z,13Z,16Z)) + Cytidine monophosphate; catalyst: CDP-diacylglycerol--glycerol-3-phosphate 3-phosphatidyltransferase, mitochondrial (PGS1)

## References
PMID 16678169, PMID 21173190, PMID 22409430, PMID 16460752, PMID 24549054, PMID 7772607, PMID 14702039, PMID 17974005